One subsystem of Model Exported from COBRA Toolbox (emilpaulitz/PCM), a genome-scale metabolic model of Arabidopsis thaliana: 5 reactions and 7 genes.

1. N2-acetyl-L-ornithine amidohydrolase, EC 3.5.1.14, 3.5.1.16
   H2O, water + N-Acetylornithine => Acetate + L-Ornithine + H+, proton  (chloroplast)
   Genes: Potri.001G143200 or Potri.003G091100
   Note: Evidence and GPR from Uniprot or BRENDA

2. N2-Acetyl-L-ornithine:2-oxoglutarate aminotransferase, EC 2.6.1.11
   alpha-Ketoglutarate, 2-Oxoglutarate + H+, proton + N-Acetylornithine <=> Glutamate + N-Acetyl-L-glutamate 5-semialdehyde  (chloroplast)
   Genes: AXG93_1962s1670

3. acetyl-CoA:L-glutamate N-acetyltransferase, EC 2.3.1.1
   [FA0705] CoA 2:0 [Acetyl coenzyme A] + Glutamate + H+, proton <=> CoA + N-Acetyl-L-glutamate  (chloroplast)
   Genes: AT2G37500 or NAGS2 or NAGS1

4. ATP:N-acetyl-L-glutamate 5-phosphotransferase, EC 2.7.2.8
   Adenosine 5-triphosphate + H+, proton + N-Acetyl-L-glutamate <=> Adenosine 5-diphosphate + N-Acetyl-L-glutamate 5-phosphate  (chloroplast)
   Genes: AXG93_2752s1960

5. N-acetyl-L-glutamate-5-semialdehyde:NADP+ 5-oxidoreductase (phosphrylating), EC 1.2.1.38
   NADP+ + Orthophosphate + H+, proton + N-Acetyl-L-glutamate 5-semialdehyde <=> NADPH + N-Acetyl-L-glutamate 5-phosphate  (chloroplast)

Genes: AXG93_1962s1670, AXG93_2752s1960, AT2G37500, NAGS2, NAGS1, Potri.001G143200, Potri.003G091100

Subsystem: MetaCyc:L-ornithine biosynthesis I